Path2Models BMID000000140669: Polycyclic aromatic hydrocarbon degradation
Organism: Acaryochloris marina (strain MBIC 11017)
1 reaction and 1 gene.
The model assigns no subsystems; reactions are grouped by the KEGG pathway of their KEGG reaction, so a group may be only a fragment of its pathway. Arrows are two-way because the pipeline did not curate directions.

1. salicylate,NADH:oxygen oxidoreductase (1-hydroxylating, decarboxylating), EC 1.14.13.1
   2 H(+) + NADH(2-) + salicylate + dioxygen ⇌ CO(2) + catechol + H2O + NAD(+)  (intracellular)
   Genes: MetaCyc_GCZJ_2155_MONOMER